terpenoid backbone biosynthesis in Arabidopsis thaliana
Subsystem of Model Exported from COBRA Toolbox (emilpaulitz/PCM), a genome-scale metabolic model of Arabidopsis thaliana. It holds 19 reactions and 40 genes.

- NADP+ + 2-C-Methyl-D-erythritol_4-phosphate <-> NADPH + H+, proton + 1-Deoxy-D-xylulose_5-phosphate in the chloroplast. 1-deoxy-D-xylulose-5-phosphate_isomeroreductase (EC 1.1.1.267), no gene assigned.
- 3 NADPH + 3 H+, proton + Geranylgeranyl_diphosphate -> 3 NADP+ + [PR010401] Phytyl_diphosphate in the chloroplast. geranylgeranyl reductase (EC 1.3.1.83), encoded by GH714_041354 or lcl_JAAGAX010000004.1_prot_KAF2318027.1_201 or lcl_JAAGAX010000005.1_prot_KAF2315955.1_1801 or lcl_JAAGAX010000006.1_prot_KAF2311319.1_900.
- 2 H+, proton + 2 Reduced ferredoxin + [PR0101] 1-Hydroxy-2-methyl-2-butenyl_4-diphosphate -> H2O, water + [PR0101] Isopentenyl_diphosphate + 2 Oxidized ferredoxin in the chloroplast. isopentenyl-diphosphate:ferredoxin oxidoreductase (EC 1.17.7.4), no gene assigned.
- [PR0101] Isopentenyl_diphosphate <-> Dimethylallyl_diphosphate in the chloroplast. isopentenyl-diphosphate Delta3-Delta2-isomerase (EC 5.3.3.2), no gene assigned.
- [PR0101] Isopentenyl_diphosphate + Dimethylallyl_diphosphate -> Diphosphate, Pyrophosphate + Geranyl_diphosphate in the chloroplast. dimethylallyltranstransferase_d0 (EC 2.5.1.1), encoded by GH714_012127.
- Cytidine triphosphate + H+, proton + 2-C-Methyl-D-erythritol_4-phosphate <-> Diphosphate, Pyrophosphate + 4-Cytidine_5-diphospho-2-C-methyl-D-erythritol in the chloroplast. 2-C-methyl-D-erythritol 4-phosphate cytidylyltransferase (EC 2.7.7.60), no gene assigned.
- [PR0101] Isopentenyl_diphosphate + [PR010301] trans_trans-Farnesyl_diphosphate <-> Diphosphate, Pyrophosphate + Geranylgeranyl_diphosphate in the chloroplast. geranylgeranyl pyrophosphate synthetase d0 (EC 2.5.1.29), encoded by lcl_JAAGAX010000016.1_prot_KAF2287648.1_2553 or lcl_JAAGAX010000005.1_prot_KAF2314460.1_1367 or lcl_JAAGAX010000016.1_prot_KAF2287644.1_2556 or lcl_JAAGAX010000016.1_prot_KAF2287648.1_2553 or AT2G18620 or AT3G14510 or AT3G14530 or GGPS3 or AT3G29430 or AT3G32040 or lcl_JAAGAX010000018.1_prot_KAF2283606.1_1031 or (GGR and lcl_JAAGAX010000018.1_prot_KAF2283606.1_1031).
- 3 H+, proton + [PR0101] Isopentenyl_diphosphate + Geranylgeranyl_diphosphate -> Diphosphate, Pyrophosphate + all-trans-Pentaprenyl diphosphate in the chloroplast. geranylgeranyl-diphosphate:isopentenyl-diphosphate transtransferase (EC 2.5.1.81), encoded by A0A0U3BRC5. Imported from aragem model, gpr from Uniprot
- 3 H+, proton + 2 [PR0101] Isopentenyl_diphosphate + Geranylgeranyl_diphosphate -> 2 Diphosphate, Pyrophosphate + all-trans-Hexaprenyl diphosphate in the chloroplast. geranylgeranyl-diphosphate:isopentenyl-diphosphate transferase (adding 2 isopentenyl units) (EC 2.5.1.82), encoded by GRMZM2G112728_T05.CDS or GRMZM2G163809_T05.CDS or GRMZM2G112728_T03.CDS or GRMZM2G115077_T01.CDS or GRMZM2G112728_T01.CDS or GRMZM2G163809_T03.CDS or GRMZM2G163809_T06.CDS or GRMZM2G112728_T06.CDS or GRMZM2G112728_T04.CDS or GRMZM2G163809_T04.CDS or GRMZM2G112728_T02.CDS or GRMZM2G163809_T01.CDS or GRMZM2G163809_T02.CDS. Evidence and GPR from Uniprot or BRENDA
- Adenosine 5-triphosphate + 4-Cytidine_5-diphospho-2-C-methyl-D-erythritol -> Adenosine 5-diphosphate + H+, proton + 2-Phospho-4-cytidine_5-diphospho-2-C-methyl-D-erythritol in the chloroplast. CDP-ME_kinase (EC 2.7.1.148), encoded by GH714_001696.
- Pyruvate + H+, proton + Glyceraldehyde 3-phosphate -> CO2, carbon dioxide + 1-Deoxy-D-xylulose_5-phosphate in the chloroplast. 1-deoxy-D-xylulose-5-phosphate_synthase (EC 2.2.1.7), encoded by GH714_004950 or GH714_008682 or GH714_042340 or lcl_JAAGAX010000016.1_prot_KAF2287734.1_2506.
- H+, proton + 2 Reduced ferredoxin + 2-C-Methyl-D-erythritol 2 4-cyclodiphosphate -> H2O, water + 2 Oxidized ferredoxin + [PR0101] 1-Hydroxy-2-methyl-2-butenyl_4-diphosphate in the chloroplast. (E)-4-hydroxy-3-methylbut-2-enyl-diphosphate synthase (EC 1.17.7.1), encoded by lcl_JAAGAX010000010.1_prot_KAF2300597.1_169.
- 3 H+, proton + 7 [PR0101] Isopentenyl_diphosphate + Geranyl_diphosphate -> 7 Diphosphate, Pyrophosphate + all-trans-Nonaprenyl diphosphate in the chloroplast. geranyl-diphosphate:isopentenyl-diphosphate transtransferase (adding 7 isopentenyl units) (EC 2.5.1.84), encoded by Os05g0582300 or Os12g0271700. Imported from aragem model, gpr from Uniprot
- 3 H+, proton + 3 [PR0101] Isopentenyl_diphosphate + [PR010301] trans_trans-Farnesyl_diphosphate -> 3 Diphosphate, Pyrophosphate + all-trans-Hexaprenyl diphosphate in the chloroplast. (2E,6E)-farnesyl-diphosphate:isopentenyl-diphosphate farnesyltranstransferase (adding 3 isopentenyl units) (EC 2.5.1.83), encoded by GRMZM2G112728_T05.CDS or GRMZM2G163809_T05.CDS or GRMZM2G112728_T03.CDS or GRMZM2G115077_T01.CDS or GRMZM2G112728_T01.CDS or GRMZM2G163809_T03.CDS or GRMZM2G163809_T06.CDS or GRMZM2G112728_T06.CDS or GRMZM2G112728_T04.CDS or GRMZM2G163809_T04.CDS or GRMZM2G112728_T02.CDS or GRMZM2G163809_T01.CDS or GRMZM2G163809_T02.CDS. Evidence and GPR from Uniprot or BRENDA
- 3 H+, proton + 4 [PR0101] Isopentenyl_diphosphate + [PR010301] trans_trans-Farnesyl_diphosphate -> 4 Diphosphate, Pyrophosphate + all-trans-Heptaprenyl diphosphate in the chloroplast. (2E,6E)-farnesyl-diphosphate:isopentenyl-diphosphate farnesyltranstransferase (adding 4 isopentenyl units) (EC 2.5.1.30), encoded by GRMZM2G112728_T05.CDS or GRMZM2G163809_T05.CDS or GRMZM2G112728_T03.CDS or GRMZM2G115077_T01.CDS or GRMZM2G112728_T01.CDS or GRMZM2G163809_T03.CDS or GRMZM2G163809_T06.CDS or GRMZM2G112728_T06.CDS or GRMZM2G112728_T04.CDS or GRMZM2G163809_T04.CDS or GRMZM2G112728_T02.CDS or GRMZM2G163809_T01.CDS or GRMZM2G163809_T02.CDS. Evidence and GPR from Uniprot or BRENDA
- 3 H+, proton + 5 [PR0101] Isopentenyl_diphosphate + [PR010301] trans_trans-Farnesyl_diphosphate -> 5 Diphosphate, Pyrophosphate + all-trans-Octaprenyl diphosphate in the chloroplast. (2E,6E)-farnesyl-diphosphate:isopentenyl-diphosphate farnesyltranstransferase (adding 5 isopentenyl units) (EC 2.5.1.90), encoded by GRMZM2G112728_T05.CDS or GRMZM2G163809_T05.CDS or GRMZM2G112728_T03.CDS or GRMZM2G115077_T01.CDS or GRMZM2G112728_T01.CDS or GRMZM2G163809_T03.CDS or GRMZM2G163809_T06.CDS or GRMZM2G112728_T06.CDS or GRMZM2G112728_T04.CDS or GRMZM2G163809_T04.CDS or GRMZM2G112728_T02.CDS or GRMZM2G163809_T01.CDS or GRMZM2G163809_T02.CDS. Evidence and GPR from Uniprot or BRENDA
- 2-Phospho-4-cytidine_5-diphospho-2-C-methyl-D-erythritol -> Cytidine 5-monophosphate + 2-C-Methyl-D-erythritol 2 4-cyclodiphosphate in the chloroplast. 2-Phospho-4-(cytidine 5'-diphospho)-2-C-methyl-D-erythritol CMP-lyase (cyclizing) (EC 4.6.1.12), encoded by lcl_JAAGAX010000011.1_prot_KAF2297862.1_1108.
- [PR0101] Isopentenyl_diphosphate + Geranyl_diphosphate -> Diphosphate, Pyrophosphate + [PR010301] trans_trans-Farnesyl_diphosphate in the chloroplast. (2E,6E)-farnesyl diphosphate synthase (EC 2.5.1.10), encoded by AT3G14510 or GGPS3 or (GGR and lcl_JAAGAX010000018.1_prot_KAF2283606.1_1031).
- Dimethylallyl_diphosphate -> Diphosphate, Pyrophosphate + Isoprene in the chloroplast. dimethylallyl-diphosphate diphosphate-lyase (isoprene-forming) (EC 4.2.3.27), encoded by Q50L36. Evidence and GPR from Uniprot or BRENDA